One subsystem of AGORA2 Enterococcus faecium HF50106, a genome-scale metabolic model of Enterococcus faecium HF50106, version 2.01: 57 reactions and 25 genes.

1. CDP-glycerol polyglycerophosphate glycerophosphotransferase
   N-Acetyl-beta-D-mannosaminyl-1,4-N-acetyl-D- glucosaminyldiphosphoundecaprenol + 45 CDPglycerol ⇌ 45 CMP + 45 H+ + Prenol-45n teichoic acid  (cytosol)

2. D-alanine-polyphosphoribitol ligase
   45 D-alanine + 45 ATP + Prenol-45n teichoic acid → 45 AMP + 45 H2O + 45 Diphosphate + Prenol-45n teichoic acid-alanine substituted  (cytosol)
   Genes: (SS1_RS09105 or SS1_RS09110) and SS1_RS09125 and SS1_RS09115 and SS1_RS09120

3. Teichoic acid D-alanine substituted export
   Peptidoglycan polymer (n-1 subunits) + Prenol-45n teichoic acid-alanine substituted ⇌ glycerol teichoic acid (n=45), linked, D-ala substituted + Undecaprenyl phosphate  (cytosol)
   Genes: SS1_RS09535 and SS1_RS09530

4. UDP-N-acetylglucosamine:undecaprenylphosphate N-acetylglucosamine -1-phosphate transferase, EC 2.7.8.33
   UDP-N-acetyl-alpha-D-glucosamine(2-) + Undecaprenyl phosphate → UMP + Undecaprenyl diphospho N-acetyl-glucosamine  (cytosol)
   Genes: SS1_RS09480

5. Minor teichoic acid synthesis (n=30)
   H2O + 30 UDP-N-acetyl-D-galactosamine(2-) + 30 UDPglucose ⇌ minor teichoic acid (acetylgalactosamine glucose phosphate, n=30) + 30 UDP + 30 UMP  (cytosol)

6. phospho-N-acetylmuramoyl-pentapeptide-transferase (gamma-glutamate), EC 2.7.8.13
   UDP-N-acetylmuramoyl-L-alanyl-gamma-D-glutamyl-L-lysyl-D-alanyl-D-alanine + Undecaprenyl phosphate → Undecaprenyl-diphospho-N-acetylmuramoyl-L-alanyl-gamma-D-glutamyl-L-lysyl-D-alanyl-D-alanine + UMP  (cytosol)
   Genes: SS1_RS09320

7. UDP-N-acetylglucosamine-N-acetylmuramyl-(pentapeptide)pyrophosphoryl-undecaprenol N-acetylglucosamine transferase, EC 2.4.1.227
   Undecaprenyl-diphospho-N-acetylmuramoyl-L-alanyl-gamma-D-glutamyl-L-lysyl-D-alanyl-D-alanine + UDP-N-acetyl-alpha-D-glucosamine(2-) → H+ + Undecaprenyl-diphospho-N-acetylmuramoyl-(N-acetylglucosamine)-L-alanyl-gamma-D-glutamyl-L-lysyl-D-alanyl-D-alanine + UDP  (cytosol)
   Genes: SS1_RS09330

8. glutamine synthetase (uaaGgla), EC 6.3.1.2
   ATP + Ammonium + Undecaprenyl-diphospho-N-acetylmuramoyl-(N-acetylglucosamine)-L-alanyl-gamma-D-glutamyl-L-lysyl-D-alanyl-D-alanine → ADP + H+ + phosphate + Undecaprenyl-diphospho-N-acetylmuramoyl-(N-acetylglucosamine)-L-alanyl-D-isoglutaminyl-L-lysyl-D-alanyl-D-alanine  (cytosol)
   Genes: SS1_RS08920

9. phospho-N-acetylmuramoyl-pentapeptide-transferase (meso-2,6-diaminopimelate), EC 2.7.8.13
   Undecaprenyl phosphate + UDP-N-acetylmuramoyl-L-alanyl-D-glutamyl-meso-2,6-diaminopimeloyl-D-alanyl-D-alanine → Undecaprenyl-diphospho-N-acetylmuramoyl-L-alanyl-D-glutamyl-meso-2,6-diaminopimeloyl-D-alanyl-D-alanine + UMP  (cytosol)
   Genes: SS1_RS09320

10. UDP-N-acetylglucosamine-N-acetylmuramyl-(pentapeptide)pyrophosphoryl-undecaprenol N-acetylglucosamine transferase, EC 2.4.1.227
   UDP-N-acetyl-alpha-D-glucosamine(2-) + Undecaprenyl-diphospho-N-acetylmuramoyl-L-alanyl-D-glutamyl-meso-2,6-diaminopimeloyl-D-alanyl-D-alanine → H+ + Undecaprenyl-diphospho-N-acetylmuramoyl-(N-acetylglucosamine)-L-ala-D-glu-meso-2,6-diaminopimeloyl-D-ala-D-ala + UDP  (cytosol)
   Genes: SS1_RS09330

11. glutamine synthetase (uaagmda), EC 6.3.1.2
   ATP + Ammonium + Undecaprenyl-diphospho-N-acetylmuramoyl-(N-acetylglucosamine)-L-ala-D-glu-meso-2,6-diaminopimeloyl-D-ala-D-ala → ADP + H+ + phosphate + Undecaprenyl-diphospho-N-acetylmuramoyl-(N-acetylglucosamine)-L-alanyl-D-glutaminyl-meso-2,6-diaminopimeloyl-D-alanyl-D-alanine  (cytosol)
   Genes: SS1_RS08920

12. Peptidoglycan subunit synthesis
   Peptidoglycan polymer (n-1 subunits) + H+ + Undecaprenyl-diphospho-N-acetylmuramoyl-(N-acetylglucosamine)-L-ala-D-glu-meso-2,6-diaminopimeloyl-D-ala-D-ala → Peptidoglycan polymer (n subunits) + CO2 + Undecaprenyl diphosphate  (cytosol)
   Genes: SS1_RS10655 or SS1_RS07325 or SS1_RS14845

13. undecaprenyl-diphosphatase, EC 3.6.1.27
   H2O + Undecaprenyl diphosphate → H+ + phosphate + Undecaprenyl phosphate  (cytosol)
   Genes: SS1_RS07670

14. Teichoic acid glucose substituted export
   Peptidoglycan polymer (n-1 subunits) + Prenol-45n teichoic acid-glucose substituted ⇌ glycerol teichoic acid (n=45), linked, glucose substituted + Undecaprenyl phosphate  (cytosol)
   Genes: SS1_RS09535 and SS1_RS09530

15. Teichoic acid unsubstituted export
   Peptidoglycan polymer (n-1 subunits) + Prenol-45n teichoic acid ⇌ glycerol teichoic acid (n=45), linked, unsubstituted + Undecaprenyl phosphate  (cytosol)
   Genes: SS1_RS09530 and SS1_RS09535

16. Polyglycerol-phosphate alpha-glucosyltransferase
   Prenol-45n teichoic acid + 45 UDPglucose ⇌ 45 H+ + Prenol-45n teichoic acid-glucose substituted + 45 UDP  (cytosol)

17. glucosamine-1-phosphate N-acetyltransferase, EC 2.3.1.157
   Acetyl-CoA + D-Glucosamine 1-phosphate → N-Acetyl-D-glucosamine 1-phosphate + CoA + H+  (cytosol)
   Genes: 1157482.3.843_5_4.peg

18. glutamine synthetase (uaaAgld), EC 6.3.1.2
   ATP + Ammonium + Undecaprenyl-diphospho-N-acetylmuramoyl-(N-acetylglucosamine)-L-alanyl-D-glutamyl-L-lysyl-D-alanyl-D-alanine → ADP + H+ + phosphate + Undecaprenyl-diphospho-N-acetylmuramoyl-(N-acetylglucosamine)-L-alanyl-D-glutaminyl-L-lysyl-D-alanyl-D-alanine  (cytosol)
   Genes: SS1_RS08920

19. Hexadecanoyl(palmitoyl)-glycerol-3-phosphate O-acyltransferase
   Glycerol 3-phosphate + fa6coa,Iso-C16:0 CoA Isohexadecanoyl-CoA ⇌ 1-hexadecanoyl-sn-glycerol 3-phosphate + CoA  (cytosol)
   Genes: SS1_RS08185 and SS1_RS03795

20. isoheptadecanoyl-UDP-glucosyltransferase (monoglucosyl)
   1,2-Diisoheptadecanoyl-sn-glycerol + UDPglucose ⇌ H+ + Monoglucosyl-1,2 diisoheptadecanoylglycerol + UDP  (cytosol)

21. isoheptadecanoyl-UDP-glucosyltransferase (diglucosyl)
   Monoglucosyl-1,2 diisoheptadecanoylglycerol + UDPglucose ⇌ Diglucosyl-1,2 diisoheptadecanoylglycerol + H+ + UDP  (cytosol)

22. isoheptadecanoyl-lipoteichoic acid synthesis (n=24), linked, unsubstituted, EC 2.7.8.12
   24 CDPglycerol + Diglucosyl-1,2 diisoheptadecanoylglycerol ⇌ 24 CMP + 24 H+ + Isoheptadecanoyllipoteichoic acid (n=24), linked, unsubstituted  (cytosol)

23. Isoheptadecanoyl-lipoteichoic acid synthesis n=24 linked glucose substituted
   Isoheptadecanoyllipoteichoic acid (n=24), linked, unsubstituted + 24 UDPglucose ⇌ 24 H+ + Isoheptadecanoyllipoteichoic acid (n=24), linked, glucose substituted + 24 UDP  (cytosol)

24. Isoheptadecanoyl-lipoteichoic acid synthesis n=24 unlinked D-alanine substituted
   24 D-alanine + 24 ATP + Isoheptadecanoyllipoteichoic acid (n=24), linked, unsubstituted → 24 AMP + 24 H2O + Isoheptadecanoyllipoteichoic acid (n=24), linked, D-alanine substituted + 24 Diphosphate  (cytosol)
   Genes: SS1_RS09125

25. isoheptadecanoyl-lipoteichoic acid synthesis (n=24), linked, N-acetylglucosamine substituted, EC 2.7.8.-
   Isoheptadecanoyllipoteichoic acid (n=24), linked, unsubstituted + 24 UDP-N-acetyl-alpha-D-glucosamine(2-) ⇌ 24 H+ + Isoheptadecanoyllipoteichoic acid (n=24), linked, N-acetyl-D-glucosamine + 24 UDP  (cytosol)
   Genes: SS1_RS09480

26. phosphoglucosamine mutase, EC 5.4.2.10
   D-Glucosamine 1-phosphate ⇌ D-Glucosamine 6-phosphate  (cytosol)
   Genes: 1157482.3.1236_3.peg or 1157482.3.2530_3.peg

27. Stearoyl-glycerol-3-phosphate O-acyltransferase
   Glycerol 3-phosphate + Stearoyl-CoA (n-C18:0CoA) → 1-octadecanoyl-sn-glycerol 3-phosphate + CoA  (cytosol)
   Genes: SS1_RS08185 and SS1_RS03795

28. Stearoyl-UDP-glucosyltransferase monoglucosyl
   1,2-Diacyl-sn-glycerol (dioctadecanoyl, n-C18:0) + UDPglucose → H+ + Monoglucosyl-1,2 distearoylglycerol + UDP  (cytosol)

29. Stearoyl-UDP-glucosyltransferase diglucosyl
   Monoglucosyl-1,2 distearoylglycerol + UDPglucose → Diglucosyl-1,2 distearoylglycerol + H+ + UDP  (cytosol)

30. stearoyl-lipoteichoic acid synthesis (n=24), linked, unsubstituted, EC 2.7.8.12
   24 CDPglycerol + Diglucosyl-1,2 distearoylglycerol ⇌ 24 CMP + 24 H+ + Stearoyllipoteichoic acid (n=24), linked, unsubstituted  (cytosol)

31. Stearoyl-lipoteichoic acsd synthesis n=24 linked glucose substituted
   Stearoyllipoteichoic acid (n=24), linked, unsubstituted + 24 UDPglucose ⇌ 24 H+ + Stearoyllipoteichoic acid (n=24), linked, glucose substituted + 24 UDP  (cytosol)

32. Stearoyl-lipoteichoic acid synthesis n=24 unlinked D-alanine substituted
   24 D-alanine + 24 ATP + Stearoyllipoteichoic acid (n=24), linked, unsubstituted → 24 AMP + 24 H2O + 24 Diphosphate + Stearoyllipoteichoic acid (n=24), linked, D-alanine substituted  (cytosol)
   Genes: SS1_RS09125

33. stearoyl-lipoteichoic acid synthesis (n=24), linked, N-acetylglucosamine substituted, EC 2.7.8.-
   Stearoyllipoteichoic acid (n=24), linked, unsubstituted + 24 UDP-N-acetyl-alpha-D-glucosamine(2-) ⇌ 24 H+ + Stearoyllipoteichoic acid (n=24), linked, N-acetyl-D-glucosamine + 24 UDP  (cytosol)
   Genes: SS1_RS09480

34. Tetradecanoyl-CoA(myristoyl)-glycerol-3-phosphate O-acyltransferase
   Glycerol 3-phosphate + Tetradecanoyl-CoA (n-C14:0CoA) ⇌ 1-tetradecanoyl-sn-glycerol 3-phosphate + CoA  (cytosol)
   Genes: SS1_RS03795 and SS1_RS08185

35. DTDP-4-Dehydrorhamnose 3, 5-Epimerase, EC 5.1.3.13
   dTDP-4-dehydro-6-deoxy-alpha-D-glucose(2-) → dTDP-4-dehydro-6-deoxy-L-mannose(2-)  (cytosol)
   Genes: SS1_RS09505

36. anteisoheptadecanoyl-lipoteichoic acid synthesis (n=24), linked, unsubstituted, EC 2.7.8.12
   24 CDPglycerol + Diglucosyl-1,2 dianteisoheptadecanoylglycerol ⇌ Anteisoheptadecanoyllipoteichoic acid (n=24), linked, unsubstituted + 24 CMP + 24 H+  (cytosol)

37. Anteisoheptadecanoyl-lipoteichoic acid synthesis n=24 linked glucose substituted
   Anteisoheptadecanoyllipoteichoic acid (n=24), linked, unsubstituted + 24 UDPglucose ⇌ Anteisoheptadecanoyllipoteichoic acid (n=24), linked, glucose substituted + 24 H+ + 24 UDP  (cytosol)

38. Anteisoheptadecanoyl-lipoteichoic acid synthesis n=24 unlinked D-alanine substituted
   Anteisoheptadecanoyllipoteichoic acid (n=24), linked, unsubstituted + 24 D-alanine + 24 ATP → Anteisoheptadecanoyllipoteichoic acid (n=24), linked, D-alanine substituted + 24 AMP + 24 H2O + 24 Diphosphate  (cytosol)
   Genes: SS1_RS09125

39. anteisoheptadecanoyl-lipoteichoic acid synthesis (n=24), linked, N-acetylglucosamine substituted, EC 2.7.8.-
   Anteisoheptadecanoyllipoteichoic acid (n=24), linked, unsubstituted + 24 UDP-N-acetyl-alpha-D-glucosamine(2-) ⇌ Anteisoheptadecanoyllipoteichoic acid (n=24), linked, N-acetyl-D-glucosamine + 24 H+ + 24 UDP  (cytosol)
   Genes: SS1_RS09480

40. Myristoyl-lipoteichoic acid synthesis n=24 unlinked D-alanine substituted
   24 D-alanine + 24 ATP + Myristoyllipoteichoic acid (n=24), linked, unsubstituted → 24 AMP + 24 H2O + Myristoyllipoteichoic acid (n=24), linked, D-alanine substituted + 24 Diphosphate  (cytosol)
   Genes: SS1_RS09125

41. Palmitoyl-lipoteichoic acid synthesis n=24 unlinked D-alanine substituted
   24 D-alanine + 24 ATP + Palmitoyllipoteichoic acid (n=24), linked, unsubstituted → 24 AMP + 24 H2O + Palmitoyllipoteichoic acid (n=24), linked, D-alanine substituted + 24 Diphosphate  (cytosol)
   Genes: SS1_RS09125

42. Anteisopentadecanoyl-lipoteichoic acid synthesis n=24 unlinked D-alanine substituted
   Anteisopentadecanoyllipoteichoic acid (n=24), linked, unsubstituted + 24 D-alanine + 24 ATP → Anteisopentadecanoyllipoteichoic acid (n=24), linked, D-alanine substituted + 24 AMP + 24 H2O + 24 Diphosphate  (cytosol)
   Genes: SS1_RS09125

43. Isotetradecanoyl-lipoteichoic acid synthesis n=24 unlinked D-alanine substituted
   24 D-alanine + 24 ATP + Isotetradecanoyllipoteichoic acid (n=24), linked, unsubstituted → 24 AMP + 24 H2O + Isotetradecanoyllipoteichoic acid (n=24), linked, D-alanine substituted + 24 Diphosphate  (cytosol)
   Genes: SS1_RS09125

44. Isopentadecanoyl-lipoteichoic acid synthesis n=24 unlinked D-alanine substituted
   24 D-alanine + 24 ATP + Isopentadecanoyllipoteichoic acid (n=24), linked, unsubstituted → 24 AMP + 24 H2O + Isopentadecanoyllipoteichoic acid (n=24), linked, D-alanine substituted + 24 Diphosphate  (cytosol)
   Genes: SS1_RS09125

45. Isohexadecanoyl-lipoteichoic acid synthesis n=24 unlinked D-alanine substituted
   24 D-alanine + 24 ATP + Isohexadecanoyllipoteichoic acid (n=24), linked, unsubstituted → 24 AMP + 24 H2O + Isohexadecanoyllipoteichoic acid (n=24), linked, D-alanine substituted + 24 Diphosphate  (cytosol)
   Genes: SS1_RS09125

46. myristoyl-lipoteichoic acid synthesis (n=24), linked, N-acetylglucosamine substituted, EC 2.7.8.-
   Myristoyllipoteichoic acid (n=24), linked, unsubstituted + 24 UDP-N-acetyl-alpha-D-glucosamine(2-) ⇌ 24 H+ + Myristoyllipoteichoic acid (n=24), linked, N-acetyl-D-glucosamine + 24 UDP  (cytosol)
   Genes: SS1_RS09480

47. palmitoyl-lipoteichoic acid synthesis (n=24), linked, N-acetylglucosamine substituted, EC 2.7.8.-
   Palmitoyllipoteichoic acid (n=24), linked, unsubstituted + 24 UDP-N-acetyl-alpha-D-glucosamine(2-) ⇌ 24 H+ + Palmitoyllipoteichoic acid (n=24), linked, N-acetyl-D-glucosamine + 24 UDP  (cytosol)
   Genes: SS1_RS09480

48. anteisopentadecanoyl-lipoteichoic acid synthesis (n=24), linked, N-acetylglucosamine substituted, EC 2.7.8.-
   Anteisopentadecanoyllipoteichoic acid (n=24), linked, unsubstituted + 24 UDP-N-acetyl-alpha-D-glucosamine(2-) ⇌ Anteisopentadecanoyllipoteichoic acid (n=24), linked, N-acetyl-D-glucosamine + 24 H+ + 24 UDP  (cytosol)
   Genes: SS1_RS09480

49. isotetradecanoyl-lipoteichoic acid synthesis (n=24), linked, N-acetylglucosamine substituted, EC 2.7.8.-
   Isotetradecanoyllipoteichoic acid (n=24), linked, unsubstituted + 24 UDP-N-acetyl-alpha-D-glucosamine(2-) ⇌ 24 H+ + Isotetradecanoyllipoteichoic acid (n=24), linked, N-acetyl-D-glucosamine + 24 UDP  (cytosol)
   Genes: SS1_RS09480

50. isopentadecanoyl-lipoteichoic acid synthesis (n=24), linked, N-acetylglucosamine substituted, EC 2.7.8.-
   Isopentadecanoyllipoteichoic acid (n=24), linked, unsubstituted + 24 UDP-N-acetyl-alpha-D-glucosamine(2-) ⇌ 24 H+ + Isopentadecanoyllipoteichoic acid (n=24), linked, N-acetyl-D-glucosamine + 24 UDP  (cytosol)
   Genes: SS1_RS09480

51. isohexadecanoyl-lipoteichoic acid synthesis (n=24), linked, N-acetylglucosamine substituted, EC 2.7.8.-
   Isohexadecanoyllipoteichoic acid (n=24), linked, unsubstituted + 24 UDP-N-acetyl-alpha-D-glucosamine(2-) ⇌ 24 H+ + Isohexadecanoyllipoteichoic acid (n=24), linked, N-acetyl-D-glucosamine + 24 UDP  (cytosol)
   Genes: SS1_RS09480

52. UDP-N-acetylenolpyruvoylglucosamine reductase, EC 1.1.1.158
   H+ + NADPH + UDP-N-acetyl-3-O-(1-carboxyvinyl)-D-glucosamine → NADP+ + UDP-N-acetylmuramate  (cytosol)
   Genes: SS1_RS11390

53. UDP-N-acetylmuramoyl-L-alanine synthetase, EC 6.3.2.8
   L-alanine + ATP + UDP-N-acetylmuramate → ADP + H+ + phosphate + UDP-N-acetylmuramoyl-L-alanine  (cytosol)
   Genes: SS1_RS06190

54. UDP-N-acetylmuramoyl-L-alanyl-D-glutamate synthetase, EC 6.3.2.9
   ATP + D-Glutamate + UDP-N-acetylmuramoyl-L-alanine → ADP + H+ + phosphate + UDP-N-acetylmuramoyl-L-alanyl-D-glutamate  (cytosol)
   Genes: SS1_RS09325

55. UDP-N-acetylmuramoyl-L-alanyl-D-glutamyl-meso-2,6-diaminopimelate synthetase, EC 6.3.2.13
   meso-2,6-Diaminoheptanedioate + ATP + UDP-N-acetylmuramoyl-L-alanyl-D-glutamate → ADP + H+ + phosphate + UDP-N-acetylmuramoyl-L-alanyl-D-gamma-glutamyl-meso-2,6-diaminopimelate  (cytosol)

56. UDP-N-acetylmuramoyl-L-alanyl-D-glutamyl-meso-2,6-diaminopimeloyl-D-alanyl-D-alanine synthetase, EC 6.3.2.15
   D-Alanyl-D-alanine + ATP + UDP-N-acetylmuramoyl-L-alanyl-D-gamma-glutamyl-meso-2,6-diaminopimelate → ADP + H+ + phosphate + UDP-N-acetylmuramoyl-L-alanyl-D-glutamyl-meso-2,6-diaminopimeloyl-D-alanyl-D-alanine  (cytosol)

57. Undecaprenyl diphosphate synthase, EC 2.5.1.31
   Farnesyl diphosphate + 8 Isopentenyl diphosphate → 8 Diphosphate + Undecaprenyl diphosphate  (cytosol)
   Genes: SS1_RS05660

Genes: SS1_RS09480, SS1_RS09105, SS1_RS09110, SS1_RS09125, SS1_RS09115, SS1_RS09120, 1157482.3.843_5_4.peg, SS1_RS08920, SS1_RS08185, SS1_RS03795, SS1_RS09320, SS1_RS10655, SS1_RS07325, SS1_RS14845, 1157482.3.1236_3.peg, 1157482.3.2530_3.peg, SS1_RS09505, SS1_RS09535, SS1_RS09530, SS1_RS09330, SS1_RS09325, SS1_RS06190, SS1_RS11390, SS1_RS07670, SS1_RS05660

Subsystem: Cell wall biosynthesis